A KEGG organism pathway
Organism: Flavobacterium sp. YJ01 (Prokaryotes > Bacteria > Bacteroidota > Flavobacterium)
Derived from the reference map by orthology, which does not show that the pathway is active here.
Only part of this genome's gene assignments is listed here.

[Reaction sequence 1 (genes listed for only part of it)]
1. L-Glutamate => N-Acetyl-L-glutamate. Reaction R00259.
2. N-Acetyl-L-glutamate => N-Acetyl-L-glutamate 5-phosphate. ATP + N-Acetyl-L-glutamate <=> ADP + N-Acetyl-L-glutamate 5-phosphate (R02649, EC 2.7.2.8). Catalysed by acetylglutamate kinase: argB (P0R33_02670).
3. N-Acetyl-L-glutamate 5-phosphate => N-Acetyl-L-glutamate 5-semialdehyde. N-Acetyl-L-glutamate 5-semialdehyde + Orthophosphate + NADP+ <=> N-Acetyl-L-glutamate 5-phosphate + NADPH + H+ (R03443, EC 1.2.1.38). Catalysed by N-acetyl-gamma-glutamyl-phosphate reductase: argC (P0R33_02695).
4. N-Acetyl-L-glutamate 5-semialdehyde => N-Acetylornithine. N-Acetylornithine + 2-Oxoglutarate <=> N-Acetyl-L-glutamate 5-semialdehyde + L-Glutamate (R02283, EC 2.6.1.11). Catalysed by acetylornithine/N-succinyldiaminopimelate aminotransferase: P0R33_02690, P0R33_03885.
5. N-Acetylornithine => L-Ornithine. Reaction R00669 or R02282.

[Reaction sequence 2 (genes listed for only part of it)]
1. Ammonia => L-Glutamine. ATP + L-Glutamate + Ammonia <=> ADP + Orthophosphate + L-Glutamine (R00253, EC 6.3.1.2). Catalysed by glutamine synthetase: P0R33_05000.
2. L-Glutamine => Carbamoyl phosphate. 2 ATP + L-Glutamine + HCO3- + H2O <=> 2 ADP + Orthophosphate + L-Glutamate + Carbamoyl phosphate (R00575, EC 6.3.5.5). Catalysed by carbamoyl-phosphate synthase large subunit: carB (P0R33_16765); carbamoyl-phosphate synthase small subunit: carA (P0R33_15580).
3. Carbamoyl phosphate => L-Citrulline. Reaction R01398.
4. L-Citrulline => N-(L-Arginino)succinate. Reaction R01954.
5. N-(L-Arginino)succinate => L-Arginine. N-(L-Arginino)succinate <=> Fumarate + L-Arginine (R01086, EC 4.3.2.1). Catalysed by argininosuccinate lyase: argH (P0R33_02660).
6. L-Arginine => CO2 + Ammonia. Reaction R13308.

[Further reactions]
  L-Glutamate <=> Ammonia. L-Glutamate + NADP+ + H2O <=> 2-Oxoglutarate + Ammonia + NADPH + H+ (R00248, EC 1.4.1.4). Catalysed by glutamate dehydrogenase (NADP+): gdhA (P0R33_14105).
  L-Glutamine => Ammonia. L-Glutamine + H2O <=> L-Glutamate + Ammonia (R00256, EC 6.3.5.5). Catalysed by carbamoyl-phosphate synthase large subunit: carB; carbamoyl-phosphate synthase small subunit: carA.

Name of this pathway: Arginine biosynthesis - Flavobacterium sp. YJ01
KEGG pathway fly00220
Class: Metabolism > Amino acid metabolism
